Organism: Rattus norvegicus
Category: Metabolite Pathway / Metabolic

Summary
A triglyceride (TG, triacylglycerol, TAG, or triacylglyceride) is an ester derived from glycerol and three fatty acids. Triglycerides are the main constituents of body fat in humans and other animals, as well as vegetable fat. They are also present in the blood to enable the bidirectional transference of adipose fat and blood glucose from the liver, and are a major component of human skin oils (Wikipedia). De novo biosynthesis of triglycerides is also known as the phosphatidic acid pathway, and it is mainly associated with the liver and adipose tissue. All membrane-localized enzymes are coloured dark green in the image. First, dihydroxyacetone phosphate (or glycerone phosphate) from glycolysis is used by the cytosolic enzyme glycerol-3-phosphate dehydrogenase [NAD(+)] to synthesize sn-glycerol 3-phosphate. Second, the mitochondrial outer membrane enzyme glycerol-3-phosphate acyltransferase esterifies an acyl-group to the sn-1 position of sn-glycerol 3-phosphate to form 1-acyl-sn-glycerol 3-phosphate (lysophosphatidic acid or LPA). The next three steps are localized to the endoplasmic reticulum membrane. The enzyme 1-acyl-sn-glycerol-3-phosphate acyltransferase converts LPA into phosphatidic acid (1,2-diacyl-sn-glycerol 3-phosphate) by esterifying an acyl-group to the sn-2 position of the glycerol backbone. Next, magnesium-dependent phosphatidate phosphatase catalyzes the conversion of phosphatidic acid into diacylglycerol. Last, the enzyme diacylglycerol O-acyltransferase synthesizes triacylglycerol from diacylglycerol and a fatty acyl-CoA.

Steps
1. NADH + Dihydroxyacetone phosphate + Hydrogen Ion => NAD + Glycerol 3-phosphate; catalyst: Glycerol-3-phosphate dehydrogenase [NAD(+)], cytoplasmic (Gpd1l)
2. Octanoyl-CoA + Glycerol 3-phosphate => Coenzyme A + LPA(8:0/0:0); catalyst: Glycerol-3-phosphate acyltransferase 2, mitochondrial (Gpat2)
3. Transport: LPA(8:0/0:0) [Mitochondrial Outer Membrane] => LPA(8:0/0:0) [Endoplasmic Reticulum Membrane]
4. LPA(8:0/0:0) + Tetradecanoyl-CoA => Coenzyme A + PA(8:0/14:0); catalyst: 1-acylglycerol-3-phosphate O-acyltransferase 1
5. Water + PA(8:0/14:0) => DG(8:0/14:0/0:0) + Phosphate; catalyst: Lipin 2
6. Anteisopentadecanoyl-CoA + DG(8:0/14:0/0:0) => Coenzyme A + TG(8:0/14:0/a-15:0); catalyst: Diacylglycerol O-acyltransferase (Dgat1)

Linked pathways
Glycolysis via Dihydroxyacetone phosphate

Proteins
Glycerol-3-phosphate dehydrogenase [NAD(+)] (Gpd1l, D3ZAP9); Glycerol-3-phosphate acyltransferase 2, mitochondrial (Gpat2, D3ZI76); 1-acylglycerol-3-phosphate O-acyltransferase 1; Lipin 2; Diacylglycerol O-acyltransferase 1 (Dgat1, Q9ERM3)

Metabolites
Anteisopentadecanoyl-CoA; Coenzyme A; DG(8:0/14:0/0:0); Dihydroxyacetone phosphate; Glycerol 3-phosphate; Hydrogen Ion; LPA(8:0/0:0); NAD; NADH; Octanoyl-CoA; PA(8:0/14:0); Phosphate; TG(8:0/14:0/a-15:0); Tetradecanoyl-CoA; Water

References
PMID 15057822, PMID 22673903

Pathway: De Novo Triacylglycerol Biosynthesis TG(8:0/14:0/a-15:0) (SMP0106394, PW107435)